One subsystem of Gut microbiome atlas model msp_1300c, a genome-scale metabolic model of Christensenella minuta (metagenomic species pangenome msp_1300c): 5 reactions.
The model file names no subsystems; reactions are grouped by the subsystem or pathway that their identifiers have in BiGG, VMH, KEGG or MetaCyc, so a group may be only a fragment of its pathway.

1. 3-Carboxy-3-hydroxy-4-methylpentanoate 3-methyl-2-oxobutanoate-lyase, EC 2.3.3.13, 4.1.3.12
   H2O + Acetyl-CoA + 3-Methyl-2-oxobutanoate => CoA + H+ + 2-Isopropylmalate  (cytosol)

2. (R)-2,3-Dihydroxy-3-methylbutanoate:NADP+ oxidoreductase, EC 1.1.1.86
   NADPH + H+ + 2-Oxo-3-hydroxyisovalerate => NADP + 2,3-Dihydroxy-isovalerate  (cytosol)

3. 2-aceto-2-hydroxybutanoate synthase, EC 4.1.3.18
   Pyruvate + H+ + 2-Oxobutyrate => CO2 + 2-Aceto-2-hydroxybutanoate  (cytosol)

4. (S)-2-Aceto-2-hydroxybutanoate:NADP+ oxidoreductase (isomerizing), EC 1.1.1.86, 5.4.99.3
   2-Aceto-2-hydroxybutanoate <=> (R)-3-Hydroxy-3-methyl-2-oxopentanoate  (cytosol)

5. (R)-2,3-Dihydroxy-3-methylpentanoate:NADP+ oxidoreductase, EC 1.1.1.86
   NADPH + H+ + (R)-3-Hydroxy-3-methyl-2-oxopentanoate => NADP + 2,3-Dihydroxy-3-methylvalerate  (cytosol)

Subsystem: Valine, leucine and isoleucine biosynthesis